Transport in an organism or community that the file does not name
Subsystem of NT5023 (franciscozorrilla/melanie_screen_GEMs), a genome-scale metabolic model of an organism or community that the file does not name. It holds 128 reactions and 133 genes.
The model file names no subsystems; reactions are grouped by the subsystem or pathway that their identifiers have in BiGG, VMH, KEGG or MetaCyc, so a group may be only a fragment of its pathway.

- H+ [extracellular space] + 2 Hydroxymethyl phenol [extracellular space] <=> H+ [cytosol] + 2 Hydroxymethyl phenol [cytosol]. 2  hydroxymethyl phenol transport inout via proton symport, no gene assigned.
- H+ [extracellular space] + 2-Phosphoglycolate [extracellular space] <=> 2-Phosphoglycolate [cytosol] + H+ [cytosol]. 2 Phosphoglycolate transport inout via proton symport, no gene assigned.
- 5-Methylthio-D-ribose [extracellular space] + H+ [extracellular space] <=> 5-Methylthio-D-ribose [cytosol] + H+ [cytosol]. 5 Methylthio D ribose transport inout via proton symport, no gene assigned.
- Phosphoenolpyruvate [cytosol] + N-Acetyl-D-glucosamine [extracellular space] => N-Acetyl-D-glucosamine 6-phosphate [cytosol] + Pyruvate [cytosol]. N-Acetyl-D-glucosamine transport via PEP:Pyr PTS, encoded by LR134354_1_173 or LR134354_1_175 or (LR134354_1_173 and LR134354_1_2533).
- ATP [cytosol] + H2O [cytosol] + L-Alanine [extracellular space] => ADP [cytosol] + L-Alanine [cytosol] + H+ [cytosol] + Phosphate [cytosol]. L-alanine transport via ABC system, encoded by (LR134354_1_1040 and LR134354_1_576) or (LR134354_1_575 and LR134354_1_576 and LR134354_1_577 and LR134354_1_578 and LR134354_1_579).
- ATP [cytosol] + H2O [cytosol] + L-Arabinose [extracellular space] => ADP [cytosol] + L-Arabinose [cytosol] + H+ [cytosol] + Phosphate [cytosol]. L-arabinose transport via ABC system (EC 3.6.3.17), encoded by LR134354_1_461 or (LR134354_1_2077 and LR134354_1_2235 and LR134354_1_2423).
- L-Arabinose [extracellular space] + H+ [extracellular space] <=> L-Arabinose [cytosol] + H+ [cytosol]. L-arabinose transport via proton symport, encoded by LR134354_1_428.
- Phosphoenolpyruvate [cytosol] + Arbutin [extracellular space] => Arbutin 6-phosphate [cytosol] + Pyruvate [cytosol]. Arbutin transport via PEPPyr PTS, encoded by LR134354_1_175 and LR134354_1_2243.
- ATP [cytosol] + H2O [cytosol] + L-Aspartate [extracellular space] => ADP [cytosol] + L-Aspartate [cytosol] + H+ [cytosol] + Phosphate [cytosol]. L-aspartate transport via ABC system (EC 3.6.3.21), encoded by LR134354_1_708 and LR134354_1_711.
- L-Aspartate [extracellular space] + H+ [extracellular space] <=> L-Aspartate [cytosol] + H+ [cytosol]. L aspartate reversible transport via proton symport, encoded by LR134354_1_2529.
- ATP [cytosol] + Calcium [cytosol] + H2O [cytosol] => ADP [cytosol] + H+ [cytosol] + Phosphate [cytosol] + Calcium [extracellular space]. Calcium efflux  via ABC system (EC 3.6.3, 3.6.3.8), encoded by LR134354_1_2531.
- ATP [cytosol] + Cadmium [cytosol] + H2O [cytosol] => ADP [cytosol] + H+ [cytosol] + Phosphate [cytosol] + Cadmium [extracellular space]. Cadmium transport out via ABC system (EC 3.6.3.46), encoded by LR134354_1_102.
- Cadmium [cytosol] + H+ [extracellular space] + Potassium [extracellular space] => H+ [cytosol] + Potassium [cytosol] + Cadmium [extracellular space]. Cadminum transport out via antiport, encoded by LR134354_1_841.
- ATP [cytosol] + H2O [cytosol] + Choline [extracellular space] => ADP [cytosol] + Choline [cytosol] + H+ [cytosol] + Phosphate [cytosol]. Choline transport via ABC system, encoded by LR134354_1_1439 or LR134354_1_2332 or (LR134354_1_1682 and LR134354_1_20).
- CMP [extracellular space] + H+ [extracellular space] <=> CMP [cytosol] + H+ [cytosol]. CMP transport inout via proton symport, no gene assigned.
- ATP [cytosol] + H2O [cytosol] + Co2+ [extracellular space] => ADP [cytosol] + Co2+ [cytosol] + H+ [cytosol] + Phosphate [cytosol]. Cobalt transport via ABC system, encoded by LR134354_1_131 or LR134354_1_132 or LR134354_1_1948 or (LR134354_1_1947 and LR134354_1_1948).
- ATP [cytosol] + H2O [cytosol] + L-Carnitine [extracellular space] => ADP [cytosol] + L-Carnitine [cytosol] + H+ [cytosol] + Phosphate [cytosol]. L-carnitine transport via ABC system, encoded by LR134354_1_2332 or (LR134354_1_1682 and LR134354_1_20).
- D-Alanine [extracellular space] + H+ [extracellular space] <=> D-Alanine [cytosol] + H+ [cytosol]. D-alanine transport via proton symport, encoded by LR134354_1_2496.
- H+ [extracellular space] + Dextrin [extracellular space] => H+ [cytosol] + Dextrin [cytosol]. Dextrin transport in via proton symport, no gene assigned.
- ATP [cytosol] + H2O [cytosol] + Cys-Gly [extracellular space] => ADP [cytosol] + Cys-Gly [cytosol] + H+ [cytosol] + Phosphate [cytosol]. Dipeptide transport via ABC system  cgly, encoded by LR134354_1_647 and LR134354_1_920 and LR134354_1_921 and LR134354_1_922.
- H+ [extracellular space] + D-Serine [extracellular space] <=> H+ [cytosol] + D-Serine [cytosol]. D-serine transport via proton symport, encoded by LR134354_1_2496.
- ATP [cytosol] + H2O [cytosol] + Fe2+ [extracellular space] => ADP [cytosol] + Fe2+ [cytosol] + H+ [cytosol] + Phosphate [cytosol]. Iron (II) transport via ABC system, encoded by LR134354_1_1701 or LR134354_1_1743 or LR134354_1_514 or (LR134354_1_2493 and LR134354_1_764).
- ATP [cytosol] + H2O [cytosol] + Fe3+ [extracellular space] => ADP [cytosol] + Fe3+ [cytosol] + H+ [cytosol] + Phosphate [cytosol]. Iron (III) transport via ABC system (EC 3.6.3.30), encoded by LR134354_1_1511 or LR134354_1_1718 or LR134354_1_241 or LR134354_1_393 or LR134354_1_860 or (LR134354_1_2493 and LR134354_1_764).
- Fe3+ [extracellular space] => Fe3+ [cytosol]. Ferric iron uptake, plasma membrane, encoded by LR134354_1_194.
- ATP [cytosol] + H2O [cytosol] + 2 Citrate [extracellular space] + Fe3+ [extracellular space] => ADP [cytosol] + 2 Citrate [cytosol] + Fe3+ [cytosol] + H+ [cytosol] + Phosphate [cytosol]. Iron  III  dicitrate transport via ABC system, encoded by LR134354_1_860.
- H+ [extracellular space] + Folate [extracellular space] <=> H+ [cytosol] + Folate [cytosol]. Folate transport via proton simport, no gene assigned.
- Phosphoenolpyruvate [cytosol] + D-Fructose [extracellular space] => D-Fructose 1-phosphate [cytosol] + Pyruvate [cytosol]. D-fructose transport via PEP:Pyr PTS, encoded by LR134354_1_173 or LR134354_1_175.
- D-Fructose [periplasm] + H+ [periplasm] => D-Fructose [cytosol] + H+ [cytosol]. D-fructose transport in via proton symport (periplasm), encoded by LR134354_1_2462.
- ATP [cytosol] + H2O [cytosol] + D-Galactose [extracellular space] => ADP [cytosol] + D-Galactose [cytosol] + H+ [cytosol] + Phosphate [cytosol]. D-galactose transport via ABC system (EC 3.6.3.17), encoded by LR134354_1_2476.
- ATP [cytosol] + H2O [cytosol] + Galactomannan(n=6 repeat units mannose, alpha-1,4 man) [extracellular space] => ADP [cytosol] + H+ [cytosol] + Phosphate [cytosol] + Galactomannan(n=6 repeat units mannose, alpha-1,4 man) [cytosol]. Galactomannan transport via ABC system, encoded by LR134354_1_2071 and LR134354_1_2483 and LR134354_1_648.
- D-Galactose [extracellular space] + H+ [extracellular space] => D-Galactose [cytosol] + H+ [cytosol]. D galactose transport in via proton symport, encoded by LR134354_1_245 or LR134354_1_342 or LR134354_1_428.
- Phosphoenolpyruvate [cytosol] + Galactitol [extracellular space] => Galactitol 1-phosphate [cytosol] + Pyruvate [cytosol]. Galactitol transport via PEP:Pyr PTS, encoded by LR134354_1_173.
- D-Galacturonate [extracellular space] + H+ [extracellular space] <=> D-Galacturonate [cytosol] + H+ [cytosol]. D-galacturonate transport via proton symport, reversible, encoded by LR134354_1_442.
- Phosphoenolpyruvate [cytosol] + D-Glucosamine [extracellular space] => D-Glucosamine 6-phosphate [cytosol] + Pyruvate [cytosol]. D-glucosamine transport via PEP:Pyr PTS, encoded by LR134354_1_173 or LR134354_1_175.
- ATP [cytosol] + H2O [cytosol] + D-Glucose [extracellular space] => ADP [cytosol] + D-Glucose [cytosol] + H+ [cytosol] + Phosphate [cytosol]. D-glucose transport via ABC system (EC 3.6.3.17), encoded by LR134354_1_2476 or (LR134354_1_2236 and LR134354_1_2538 and LR134354_1_459).
- Phosphoenolpyruvate [cytosol] + D-Glucose [extracellular space] => D-Glucose 6-phosphate [cytosol] + Pyruvate [cytosol]. D-glucose transport via PEP:Pyr PTS, encoded by LR134354_1_173 or LR134354_1_2533 or (LR134354_1_173 and LR134354_1_2533) or (LR134354_1_175 and LR134354_1_2533).
- D-Glucuronate [extracellular space] + H+ [extracellular space] <=> D-Glucuronate [cytosol] + H+ [cytosol]. D-glucuronate transport via proton symport, reversible, encoded by LR134354_1_442.
- ATP [cytosol] + H2O [cytosol] + L-Glutamine [extracellular space] => ADP [cytosol] + L-Glutamine [cytosol] + H+ [cytosol] + Phosphate [cytosol]. L-glutamine transport via ABC system (EC 3.6.3.21), encoded by (LR134354_1_2082 and LR134354_1_2085 and LR134354_1_711) or (LR134354_1_2082 and LR134354_1_760 and LR134354_1_761) or (LR134354_1_2019 and LR134354_1_708 and LR134354_1_709 and LR134354_1_711) or (LR134354_1_744 and LR134354_1_745 and LR134354_1_746 and LR134354_1_747).
- ATP [cytosol] + H2O [cytosol] + L-Glutamate [extracellular space] => ADP [cytosol] + L-Glutamate [cytosol] + H+ [cytosol] + Phosphate [cytosol]. L-glutamate transport via ABC system (EC 3.6.3.21), encoded by (LR134354_1_2019 and LR134354_1_2082) or (LR134354_1_708 and LR134354_1_711).
- L-Glutamate [extracellular space] + H+ [extracellular space] <=> L-Glutamate [cytosol] + H+ [cytosol]. L glutamate transport via proton symport  reversible, encoded by LR134354_1_2529.
- ATP [cytosol] + H2O [cytosol] + Beta-1,3/1,4-glucan (Barley, n=4, Glc beta1->3,4 Glc) [extracellular space] => ADP [cytosol] + H+ [cytosol] + Phosphate [cytosol] + Beta-1,3/1,4-glucan (Barley, n=4, Glc beta1->3,4 Glc) [cytosol]. Glucan transport via ATP transporter, no gene assigned.
- L-Glutamate [extracellular space] + Sodium [extracellular space] => L-Glutamate [cytosol] + Sodium [cytosol]. Na+/glutamate symport, encoded by LR134354_1_2529.
- ATP [cytosol] + H2O [cytosol] + Glycine [periplasm] => ADP [cytosol] + Glycine [cytosol] + H+ [cytosol] + Phosphate [cytosol]. Glycine transport via ABC system, encoded by LR134354_1_708 or (LR134354_1_104 and LR134354_1_239 and LR134354_1_753 and LR134354_1_860).
- ATP [cytosol] + H2O [cytosol] + Glycine betaine [extracellular space] => ADP [cytosol] + Glycine betaine [cytosol] + H+ [cytosol] + Phosphate [cytosol]. Glycine betaine transport via ABC system, encoded by LR134354_1_1682 or LR134354_1_2332 or (LR134354_1_1682 and LR134354_1_20).
- Glycine betaine [extracellular space] + H+ [extracellular space] <=> Glycine betaine [cytosol] + H+ [cytosol]. Glycine betaine transport via proton symport, reversible, no gene assigned.
- ATP [cytosol] + H2O [cytosol] + Glycerol 3-phosphate [extracellular space] => ADP [cytosol] + Glycerol 3-phosphate [cytosol] + H+ [cytosol] + Phosphate [cytosol]. Sn-Glycerol 3-phosphate transport via ABC system (EC 3.6.3.20), encoded by (LR134354_1_2424 and LR134354_1_375) or (LR134354_1_2520 and LR134354_1_460) or (LR134354_1_2429 and LR134354_1_2431 and LR134354_1_2439) or (LR134354_1_2430 and LR134354_1_2475 and LR134354_1_2538).
- H+ [periplasm] + Hexadecanoate (n-C16:0) [periplasm] => H+ [cytosol] + Hexadecanoate (n-C16:0) [cytosol]. Hexadecanoate transport via proton symport, encoded by LR134354_1_2172.
- ATP [cytosol] + H2O [cytosol] + L-Histidine [extracellular space] => ADP [cytosol] + H+ [cytosol] + L-Histidine [cytosol] + Phosphate [cytosol]. L-histidine transport via ABC system (EC 3.6.3.21), encoded by LR134354_1_2082.
- H+ [extracellular space] + L-Histidine [extracellular space] <=> H+ [cytosol] + L-Histidine [cytosol]. L histidine reversible transport via proton symport, encoded by LR134354_1_1458 or LR134354_1_2499.
- H+ [extracellular space] + Hydroquinone [extracellular space] <=> H+ [cytosol] + Hydroquinone [cytosol]. Hydroquinone transport inout via proton symport, no gene assigned.
- ATP [cytosol] + H2O [cytosol] + L-Isoleucine [extracellular space] => ADP [cytosol] + H+ [cytosol] + L-Isoleucine [cytosol] + Phosphate [cytosol]. L-isoleucine transport via ABC system, encoded by (LR134354_1_1040 and LR134354_1_576) or (LR134354_1_575 and LR134354_1_576 and LR134354_1_577 and LR134354_1_578 and LR134354_1_579).
- H+ [extracellular space] + L-Isoleucine [extracellular space] <=> H+ [cytosol] + L-Isoleucine [cytosol]. L isoleucine reversible transport via proton symport, encoded by LR134354_1_1093.
- ATP [cytosol] + H2O [cytosol] + Myo-Inositol [extracellular space] => ADP [cytosol] + H+ [cytosol] + Myo-Inositol [cytosol] + Phosphate [cytosol]. Inositol transport in via ABC transport, encoded by LR134354_1_2424.
- H+ [extracellular space] + Myo-Inositol [extracellular space] <=> H+ [cytosol] + Myo-Inositol [cytosol]. Inositol transport in via proton symport, no gene assigned.
- ATP [cytosol] + H2O [cytosol] + Lactose [extracellular space] => ADP [cytosol] + H+ [cytosol] + Lactose [cytosol] + Phosphate [cytosol]. Lactose transport via ABC system (import), encoded by (LR134354_1_2422 and LR134354_1_43) or (LR134354_1_2422 and LR134354_1_2441 and LR134354_1_43).
- ATP [cytosol] + H2O [cytosol] + L-Cysteate [extracellular space] => ADP [cytosol] + H+ [cytosol] + Phosphate [cytosol] + L-Cysteate [cytosol]. Cysteate transport via ABC system, encoded by LR134354_1_785.
- ATP [cytosol] + H2O [cytosol] + L-Leucine [extracellular space] => ADP [cytosol] + H+ [cytosol] + L-Leucine [cytosol] + Phosphate [cytosol]. L-leucine transport via ABC system, encoded by (LR134354_1_1040 and LR134354_1_576) or (LR134354_1_575 and LR134354_1_576 and LR134354_1_577 and LR134354_1_578 and LR134354_1_579).
- H+ [extracellular space] + L-Leucine [extracellular space] <=> H+ [cytosol] + L-Leucine [cytosol]. L leucine reversible transport via proton symport, encoded by LR134354_1_1093.
- L-Leucine [periplasm] + Sodium [periplasm] <=> L-Leucine [cytosol] + Sodium [cytosol]. L-leucine transport in via sodium symport, encoded by LR134354_1_1093.
- L-Lactate [cytosol] + H+ [extracellular space] => H+ [cytosol] + L-Lactate [extracellular space]. L LACt3, encoded by LR134354_1_442.
- ATP [cytosol] + H2O [cytosol] + Laminaribiose [extracellular space] => ADP [cytosol] + H+ [cytosol] + Phosphate [cytosol] + Laminaribiose [cytosol]. Laminoribiose transport via ABC-transporter, encoded by LR134354_1_2476.
- ATP [cytosol] + H2O [cytosol] + Maltose [extracellular space] => ADP [cytosol] + H+ [cytosol] + Maltose [cytosol] + Phosphate [cytosol]. Maltose transport via ABC system (EC 3.6.3.19), encoded by LR134354_1_2237 or LR134354_1_2476 or LR134354_1_2504 or (LR134354_1_2121 and LR134354_1_2476) or (LR134354_1_2424 and LR134354_1_375) or (LR134354_1_2474 and LR134354_1_374) or (LR134354_1_2236 and LR134354_1_2538 and LR134354_1_459).
- ATP [cytosol] + H2O [cytosol] + Maltoheptaose [extracellular space] => ADP [cytosol] + H+ [cytosol] + Maltoheptaose [cytosol] + Phosphate [cytosol]. MALTHPabc, encoded by LR134354_1_2236 and LR134354_1_2538 and LR134354_1_459.
- ATP [cytosol] + H2O [cytosol] + Maltohexaose [extracellular space] => ADP [cytosol] + H+ [cytosol] + Maltohexaose [cytosol] + Phosphate [cytosol]. Maltohexaose transport via ABC system, encoded by LR134354_1_2504.
- Phosphoenolpyruvate [cytosol] + Maltose [extracellular space] => Maltose 6'-phosphate [cytosol] + Pyruvate [cytosol]. Maltose transport via PEP:Pyr PTS, encoded by LR134354_1_175 or (LR134354_1_173 and LR134354_1_2533).
- ATP [cytosol] + H2O [cytosol] + Maltotriose [extracellular space] => ADP [cytosol] + H+ [cytosol] + Maltotriose [cytosol] + Phosphate [cytosol]. Maltotriose transport via ABC system (EC 3.6.3), encoded by LR134354_1_2476 or LR134354_1_2504.
- H+ [extracellular space] + D-Mannose 6-phosphate [extracellular space] <=> H+ [cytosol] + D-Mannose 6-phosphate [cytosol]. MAN6P transport inout via proton symport, no gene assigned.
- Phosphoenolpyruvate [cytosol] + D-Mannose [extracellular space] => D-Mannose 6-phosphate [cytosol] + Pyruvate [cytosol]. D-mannose transport via PEP:Pyr PTS, encoded by LR134354_1_173 or LR134354_1_175.
- ATP [cytosol] + H2O [cytosol] + Melibiose [extracellular space] => ADP [cytosol] + H+ [cytosol] + Melibiose [cytosol] + Phosphate [cytosol]. Melibiose transport via ABC system (import), encoded by LR134354_1_2476.
- ATP [cytosol] + H2O [cytosol] + L-Methionine [extracellular space] => ADP [cytosol] + H+ [cytosol] + L-Methionine [cytosol] + Phosphate [cytosol]. L-methionine transport via ABC system, encoded by LR134354_1_2082 or (LR134354_1_1773 and LR134354_1_1774) or (LR134354_1_1773 and LR134354_1_1774 and LR134354_1_1775).
- ATP [cytosol] + H2O [cytosol] + L Methionine S oxide [extracellular space] => ADP [cytosol] + H+ [cytosol] + Phosphate [cytosol] + L Methionine S oxide [cytosol]. L methionine S oxide transport via ABC system, encoded by LR134354_1_2082 or (LR134354_1_1773 and LR134354_1_1774).
- ATP [cytosol] + H2O [cytosol] + L methionine R oxide [extracellular space] => ADP [cytosol] + H+ [cytosol] + Phosphate [cytosol] + L methionine R oxide [cytosol]. L methionine R oxide transport via ABC system, encoded by LR134354_1_2082 or (LR134354_1_1773 and LR134354_1_1774).
- ATP [cytosol] + H2O [cytosol] + Magnesium [extracellular space] => ADP [cytosol] + H+ [cytosol] + Magnesium [cytosol] + Phosphate [cytosol]. Magnesium transport via ABC system (EC 3.6.3.2), encoded by LR134354_1_1009.
- ATP [cytosol] + H2O [cytosol] + Mn2+ [extracellular space] => ADP [cytosol] + H+ [cytosol] + Mn2+ [cytosol] + Phosphate [cytosol]. Manganese transport via ABC system (EC 3.6.3.35), encoded by LR134354_1_1808 or LR134354_1_1809.
- Phosphoenolpyruvate [cytosol] + D-Mannitol [extracellular space] => D-Mannitol 1-phosphate [cytosol] + Pyruvate [cytosol]. Mannitol transport via PEP:Pyr PTS, encoded by LR134354_1_173 or LR134354_1_175.
- H+ [extracellular space] + Mn2+ [extracellular space] => H+ [cytosol] + Mn2+ [cytosol]. Manganese transport in via proton symport, encoded by LR134354_1_441.
- ATP [cytosol] + H2O [cytosol] + Molybdate [extracellular space] => ADP [cytosol] + H+ [cytosol] + Molybdate [cytosol] + Phosphate [cytosol]. Molybdate transport via ABC system (EC 3.6.3.29), encoded by LR134354_1_319.
- ATP [cytosol] + H2O [cytosol] + Methanesulfonate [extracellular space] => ADP [cytosol] + H+ [cytosol] + Methanesulfonate [cytosol] + Phosphate [cytosol]. Methanesulfonate transport via ABC system, encoded by LR134354_1_785.
- Sodium [cytosol] + 2 H+ [extracellular space] => 2 H+ [cytosol] + Sodium [extracellular space]. Sodium proton antiporter (H:NA is 2), encoded by LR134354_1_1759.
- ATP [cytosol] + H2O [cytosol] + Nickel [extracellular space] => ADP [cytosol] + H+ [cytosol] + Nickel [cytosol] + Phosphate [cytosol]. Nickel transport via ABC system (EC 3.6.3.24), encoded by LR134354_1_108 or LR134354_1_1460 or LR134354_1_2089 or LR134354_1_51.
- H+ [extracellular space] + Nitrite [extracellular space] <=> H+ [cytosol] + Nitrite [cytosol]. Nitrite transport in via proton symport, reversible, no gene assigned.
- H+ [periplasm] + Undecaprenyl diphosphate galactose-rhamnose-mannose-abequose-acetyl [cytosol] => H+ [cytosol] + Undecaprenyl diphosphate galactose-rhamnose-mannose-abequose-acetyl [periplasm]. O-antigen unit (O5) translocase, no gene assigned.
- Undecaprenyl diphosphate galactose-rhamnose-mannose-abequose-acetyl [periplasm] => Undecaprenyl diphosphate galactose-rhamnose-mannose-abequose-acetyl [extracellular space]. O-antigen unit (O5) translocase, no gene assigned.
- H+ [periplasm] + Octadecanoate (n-C18:0) [periplasm] => H+ [cytosol] + Octadecanoate (n-C18:0) [cytosol]. Octadecanoate transport via proton symport, no gene assigned.
- H+ [periplasm] + Octadecenoate (n-C18:1) [periplasm] => H+ [cytosol] + Octadecenoate (n-C18:1) [cytosol]. Octadecenoate transport via proton symport, no gene assigned.
- Phthiocerol dimycocerosate A (Mtb) [cytosol] => Phthiocerol dimycocerosate A (Mtb) [extracellular space]. Pdima translocase, no gene assigned.
- H+ [extracellular space] + L-Phenylalanine [extracellular space] <=> H+ [cytosol] + L-Phenylalanine [cytosol]. L phenylalanine reversible transport via proton symport, encoded by LR134354_1_2499.
- ATP [cytosol] + H2O [cytosol] + Phosphate [extracellular space] => ADP [cytosol] + H+ [cytosol] + 2 Phosphate [cytosol]. Phosphate transport via ABC system (EC 3.6.3.27), encoded by LR134354_1_362 or LR134354_1_363.
- ATP [cytosol] + H2O [cytosol] + L-Proline [extracellular space] => ADP [cytosol] + H+ [cytosol] + Phosphate [cytosol] + L-Proline [cytosol]. L-proline transport via ABC system, encoded by LR134354_1_1077 or LR134354_1_2332 or (LR134354_1_1682 and LR134354_1_20).
- ATP [cytosol] + H2O [cytosol] + Putrescine [extracellular space] => ADP [cytosol] + H+ [cytosol] + Phosphate [cytosol] + Putrescine [cytosol]. Putrescine transport via ABC system (EC 3.6.3.31), encoded by LR134354_1_320 or LR134354_1_654.
- Putrescine [cytosol] + Agmatine [periplasm] <=> Agmatine [cytosol] + Putrescine [periplasm]. Agmatine/putrescine antiporter (periplasm), encoded by LR134354_1_2499.
- H+ [extracellular space] + Riboflavin [extracellular space] => H+ [cytosol] + Riboflavin [cytosol]. Riboflavin transport in via proton symport, encoded by LR134354_1_722.
- ATP [cytosol] + H2O [cytosol] + L-Rhamnose [extracellular space] => ADP [cytosol] + H+ [cytosol] + Phosphate [cytosol] + L-Rhamnose [cytosol]. L-rhamnose transport (ATP-dependent), encoded by LR134354_1_2070 and LR134354_1_2071 and LR134354_1_52 and LR134354_1_53.
- Phosphoenolpyruvate [cytosol] + Salicin [extracellular space] => Pyruvate [cytosol] + Salicin 6-phosphate [cytosol]. Salicin transport via PEP:Pyr PTS, encoded by LR134354_1_175 and LR134354_1_2243.
- ATP [cytosol] + H2O [cytosol] + L-Serine [periplasm] => ADP [cytosol] + H+ [cytosol] + Phosphate [cytosol] + L-Serine [cytosol]. L-serine transport via ABC system (periplasm), encoded by LR134354_1_104 and LR134354_1_239 and LR134354_1_753 and LR134354_1_860.
- H+ [extracellular space] + L-Serine [extracellular space] <=> H+ [cytosol] + L-Serine [cytosol]. L serine reversible transport via proton symport, encoded by LR134354_1_2496.
- H+ [extracellular space] + Shikimate [extracellular space] <=> H+ [cytosol] + Shikimate [cytosol]. SKMt2, encoded by LR134354_1_129.
- ATP [cytosol] + H2O [cytosol] + Spermidine [extracellular space] => ADP [cytosol] + H+ [cytosol] + Phosphate [cytosol] + Spermidine [cytosol]. Spermidine transport via ABC system (EC 3.6.3.31), encoded by LR134354_1_1803 or LR134354_1_320 or LR134354_1_654.
- Sulfur [extracellular space] <=> Sulfur [cytosol]. Sulfur diffusion, spontaneous (no gene).
- H+ [cytosol] + Succinate [cytosol] => H+ [extracellular space] + Succinate [extracellular space]. Succinate efflux via proton symport, no gene assigned.
- Phosphoenolpyruvate [cytosol] + Sucrose [extracellular space] => Pyruvate [cytosol] + Sucrose 6-phosphate [cytosol]. Sucrose transport via PEP:Pyr PTS, encoded by LR134354_1_175 or (LR134354_1_173 and LR134354_1_2533).
- ATP [cytosol] + H2O [cytosol] + Sucrose [periplasm] => ADP [cytosol] + H+ [cytosol] + Phosphate [cytosol] + Sucrose [cytosol]. Sucrose ABC transporter (periplasm), encoded by LR134354_1_2424 and LR134354_1_338 and LR134354_1_883.
- ATP [cytosol] + H2O [cytosol] + Sulfate [extracellular space] => ADP [cytosol] + H+ [cytosol] + Phosphate [cytosol] + Sulfate [cytosol]. Sulfate transport via ABC system (EC 3.6.3.25), encoded by LR134354_1_654.
- ATP [cytosol] + H2O [cytosol] + Taurine [extracellular space] => ADP [cytosol] + H+ [cytosol] + Phosphate [cytosol] + Taurine [cytosol]. Taurine transport via ABC system (EC 3.6.3.36), encoded by LR134354_1_785 or (LR134354_1_511 and LR134354_1_785).
- ATP [cytosol] + H2O [cytosol] + Thiamin [extracellular space] => ADP [cytosol] + H+ [cytosol] + Phosphate [cytosol] + Thiamin [cytosol]. Thiamine transport via ABC system, encoded by LR134354_1_733.
- ATP [cytosol] + H2O [cytosol] + Trehalose [extracellular space] => ADP [cytosol] + H+ [cytosol] + Phosphate [cytosol] + Trehalose [cytosol]. Trehalose  transport via ABC system, encoded by LR134354_1_2476 or (LR134354_1_2236 and LR134354_1_2538 and LR134354_1_459).
- Phosphoenolpyruvate [cytosol] + Trehalose [extracellular space] => Pyruvate [cytosol] + Alpha,alpha'-Trehalose 6-phosphate [cytosol]. Trehalose transport via PEP:Pyr PTS (EC 2.7.1.69), encoded by LR134354_1_175 or (LR134354_1_173 and LR134354_1_2533).
- H+ [extracellular space] + L-Tryptophan [extracellular space] <=> H+ [cytosol] + L-Tryptophan [cytosol]. L tryptophan reversible transport via proton symport, encoded by LR134354_1_2499.
- ATP [cytosol] + H2O [cytosol] + Thiosulfate [extracellular space] => ADP [cytosol] + H+ [cytosol] + Phosphate [cytosol] + Thiosulfate [cytosol]. Thiosulfate transport via ABC system (EC 3.6.3.25), encoded by LR134354_1_654.
- H+ [periplasm] + Tetradecanoate (n-C14:0) [periplasm] => H+ [cytosol] + Tetradecanoate (n-C14:0) [cytosol]. Tetradecanoate transport via proton symport, no gene assigned.
- H+ [extracellular space] + L-Tyrosine [extracellular space] <=> H+ [cytosol] + L-Tyrosine [cytosol]. L tyrosine reversible transport via proton symport, encoded by LR134354_1_2499.
- H+ [extracellular space] + Uracil [extracellular space] => H+ [cytosol] + Uracil [cytosol]. Uracil transport in via proton symport, encoded by LR134354_1_1693.
- H+ [extracellular space] + Urate [extracellular space] <=> H+ [cytosol] + Urate [cytosol]. Urate permease, encoded by LR134354_1_143.
- ATP [cytosol] + H2O [cytosol] + L-Valine [extracellular space] => ADP [cytosol] + H+ [cytosol] + Phosphate [cytosol] + L-Valine [cytosol]. L-valine transport via ABC system, encoded by (LR134354_1_1040 and LR134354_1_576) or (LR134354_1_575 and LR134354_1_576 and LR134354_1_577 and LR134354_1_578 and LR134354_1_579).
- H+ [extracellular space] + L-Valine [extracellular space] <=> H+ [cytosol] + L-Valine [cytosol]. L valine reversible transport via proton symport, encoded by LR134354_1_1093.
- H+ [extracellular space] + Xanthine [extracellular space] => H+ [cytosol] + Xanthine [cytosol]. Xanthine transport in via proton symport, encoded by LR134354_1_143 or LR134354_1_1668.
- ATP [cytosol] + H2O [cytosol] + D-Xylose [extracellular space] => ADP [cytosol] + H+ [cytosol] + Phosphate [cytosol] + D-Xylose [cytosol]. D-xylose transport via ABC system, encoded by (LR134354_1_2236 and LR134354_1_2538 and LR134354_1_459) or (LR134354_1_2070 and LR134354_1_2071 and LR134354_1_52 and LR134354_1_53).
- ATP [cytosol] + H2O [cytosol] + Xylan (4 backbone units, 1 glcur side chain) [extracellular space] => ADP [cytosol] + H+ [cytosol] + Phosphate [cytosol] + Xylan (4 backbone units, 1 glcur side chain) [cytosol]. Oligo-xylan ABC transport, encoded by LR134354_1_2070 and LR134354_1_2071 and LR134354_1_52 and LR134354_1_53.
- ATP [cytosol] + H2O [cytosol] + Xylobiose [extracellular space] => ADP [cytosol] + H+ [cytosol] + Phosphate [cytosol] + Xylobiose [cytosol]. Xylobiose ABC transport, no gene assigned.
- H+ [extracellular space] + D-Xylose [extracellular space] => H+ [cytosol] + D-Xylose [cytosol]. D-xylose transport in via proton symport, encoded by LR134354_1_428.
- ATP [cytosol] + H2O [cytosol] + R Acetoin [extracellular space] => ADP [cytosol] + H+ [cytosol] + Phosphate [cytosol] + R Acetoin [cytosol]. Acetoin transport via ABC system, encoded by LR134354_1_1914 and LR134354_1_2046 and LR134354_1_2048.
- ATP [cytosol] + H2O [cytosol] + R Acetoin [cytosol] => ADP [cytosol] + H+ [cytosol] + Phosphate [cytosol] + R Acetoin [extracellular space]. Acetoin efflux  via ABC system, encoded by LR134354_1_1914 and LR134354_1_2046 and LR134354_1_2048.
- ATP [cytosol] + H2O [cytosol] + Cu2+ [extracellular space] => ADP [cytosol] + Cu2+ [cytosol] + H+ [cytosol] + Phosphate [cytosol]. Copper transport via ABC system (EC 3.6.3.4), encoded by LR134354_1_102.
- ATP [cytosol] + Cu2+ [cytosol] + H2O [cytosol] => ADP [cytosol] + H+ [cytosol] + Phosphate [cytosol] + Cu2+ [extracellular space]. Copper export via ATPase (EC 3.6.3.4), encoded by LR134354_1_102 or LR134354_1_249.
- ATP [cytosol] + H2O [cytosol] + D-Ribose [extracellular space] => ADP [cytosol] + H+ [cytosol] + Phosphate [cytosol] + D-Ribose [cytosol]. D-ribose transport via ABC system (EC 3.6.3.17), encoded by LR134354_1_1738 or LR134354_1_2455 or LR134354_1_437 or (LR134354_1_1067 and LR134354_1_2368) or (LR134354_1_2236 and LR134354_1_2538 and LR134354_1_459).
- ATP [cytosol] + H2O [cytosol] + D-Ribose [cytosol] => ADP [cytosol] + H+ [cytosol] + Phosphate [cytosol] + D-Ribose [extracellular space]. D ribose transport out via ABC system, encoded by LR134354_1_1067 and LR134354_1_2368.
- Zinc [cytosol] + H+ [extracellular space] + Potassium [extracellular space] => H+ [cytosol] + Potassium [cytosol] + Zinc [extracellular space]. Zinc transport out via antiport, encoded by LR134354_1_841.
- ATP [cytosol] + H2O [cytosol] + Zinc [extracellular space] => ADP [cytosol] + H+ [cytosol] + Phosphate [cytosol] + Zinc [cytosol]. Zinc transport via ABC system (EC 3.6.3.5), encoded by LR134354_1_1718 or LR134354_1_1807 or LR134354_1_1808 or LR134354_1_1809 or LR134354_1_2026 or (LR134354_1_1718 and LR134354_1_1809 and LR134354_1_2026).